One subsystem of EMBL GEMs Microbacterium humi DSM 21799, a genome-scale metabolic model of Microbacterium humi DSM 21799: 3 reactions and 3 genes.
The model file names no subsystems; reactions are grouped by the subsystem or pathway that their identifiers have in BiGG, VMH, KEGG or MetaCyc, so a group may be only a fragment of its pathway.

1. Acyl Carrier Protein Synthase, EC 3.6.1.-
   CoA + H2O → 2 H+ + Pantetheine 4'-phosphate + Adenosine 3',5'-bisphosphate  (cytosol)
   Genes: WP_091181432.1

2. 2C-methyl-D-erythritol 2,4 cyclodiphosphate dehydratase
   2-C-methyl-D-erythritol 2,4-cyclodiphosphate + H+ + Ferredoxin (reduced form 4:2) → 1-hydroxy-2-methyl-2-(E)-butenyl 4-diphosphate + H2O + Ferredoxin (oxidized form 4:2)  (cytosol)
   Genes: WP_091184884.1

3. Phosphopantothenate-cysteine ligase, EC 6.3.2.5
   D-4'-Phosphopantothenate + CTP + L-Cysteine → N-((R)-4-Phosphopantothenoyl)-L-cysteine + CDP + H+ + Phosphate  (cytosol)
   Genes: WP_091183039.1

Subsystem: Vitamins and Cofactor Biosynthesis